Tryptophan metabolism in Saccharomyces cerevisiae S288C
Subsystem of The Consensus Genome-Scale Metabolic Model of Yeast (hongzhonglu/digital_cell_course), a genome-scale metabolic model of Saccharomyces cerevisiae S288C. It holds 13 reactions and 12 genes.

- H2O + indol-3-ylacetaldehyde + NAD => 2 H+ + indole-3-acetate + NADH in the mitochondrion. aldehyde dehydrogenase (indole-3-acetaldehyde, NAD) (EC 1.2.1.5), encoded by ALD4.
- H2O + indol-3-ylacetaldehyde + NADP(+) => 2 H+ + indole-3-acetate + NADPH in the mitochondrion. aldehyde dehydrogenase (indole-3-acetaldehyde, NADP) (EC 1.2.1.5), encoded by ALD5 or ALD4. PMID 9675847.
- H+ + indole-3-pyruvate => carbon dioxide + indol-3-ylacetaldehyde in the cytoplasm. indole-3-pyruvate decarboxylase (EC 4.1.1.-, 4.1.1.1, 4.1.1.43, 4.1.1.74), encoded by PDC6 or PDC1 or PDC5. PMID 12902239.
- H2O + indol-3-ylacetaldehyde + NADP(+) => 2 H+ + indole-3-acetate + NADPH in the cytoplasm. aldehyde dehydrogenase (indole-3-acetaldehyde, NADP) (EC 1.2.1.4), encoded by ALD6.
- H2O + indol-3-ylacetaldehyde + NAD => 2 H+ + indole-3-acetate + NADH in the cytoplasm. Indole-3-acetaldehyde:NAD+ oxidoreductase (EC 1.2.1.3), encoded by HFD1. added after new annotation (PR #142)
- L-tryptophan + oxygen => N-formyl-L-kynurenine in the cytoplasm. L-tryptophan:oxygen 2,3-oxidoreductase (decyclizing) (EC 1.13.11.52), encoded by BNA2. PMID 12062417.
- H2O + N-formyl-L-kynurenine => formate + H+ + L-kynurenine in the cytoplasm. N-formyl-L-kynurenine amidohydrolase (EC 3.5.1.9), encoded by BNA7. PMID 18205391.
- H+ + L-kynurenine + NADPH + oxygen => 3-hydroxy-L-kynurenine + H2O + NADP(+) in the cytoplasm. kynurenine 3-monooxygenase (EC 1.14.13.9), encoded by BNA4. PMID 12062417.
- 3-hydroxy-L-kynurenine + H2O => 3-hydroxyanthranilate + H+ + L-alanine in the cytoplasm. 3-hydroxy-L-kynurenine hydrolase (EC 3.7.1.3), encoded by BNA5. model.S(601,40) curated (PR #222)
- 3-hydroxyanthranilate + oxygen => 2-amino-3-carboxymuconate-6-semialdehyde in the cytoplasm. 3-hydroxyanthranilate 3,4-dioxygenase (EC 1.13.11.6), encoded by BNA1. PMID 9539135. KEGG ID curated (PR #220) | model.S(601,42) curated (PR #222)
- 2-amino-3-carboxymuconate-6-semialdehyde => H+ + H2O + quinolinate in the cytoplasm. spontaneous 2-amino-3-carboxymuconate-6-semialdehyde to quinolinate, no gene assigned. PMID 18205391. model.S(601,849) curated (PR #222)
- 2 H+ + NADPH + kynurenic acid => H2O + NADP(+) + quinaldic acid in the cytoplasm. spontaneous kynurenic acid to quinaldic acid, no gene assigned. PMID 18205391. MetaNetX ID curated (PR #220) | KEGG ID curated (PR #220) | model.S(951,848) curated (PR #222) | model.S(955,848) curated (PR #222) | model.S(610,848) curated (PR #222) | model.S(601,848) curated (PR #222)
- H2O + NAD + 5-Hydroxyindoleacetaldehyde <=> 2 H+ + NADH + 5-Hydroxyindoleacetate in the cytoplasm. 5-Hydroxyindoleacetaldehyde:NAD+ oxidoreductase (EC 1.2.1.3), encoded by HFD1. added after new annotation (PR #142) | model.S(601,3662) curated (PR #222)